Valine, leucine and isoleucine degradation in Yarrowia lipolytica CLIB122
Subsystem of iYali4_corr (SysBioChalmers/Yarrowia_Multifactor), a genome-scale metabolic model of Yarrowia lipolytica CLIB122. It holds 6 reactions and 6 genes.

- NAD[mi] + coenzyme A[mi] + 4-methyl-2-oxopentanoate[mi] -> NADH[mi] + carbon dioxide[mi] + 3-methylbutanoyl-CoA[mi]. 4-methyl-2-oxopentanoate dehydrogenase, encoded by YALI0D08690g and YALI0F05038g and YALI0D20768g and YALI0D23815g.
- FAD[mi] + 3-methylbutanoyl-CoA[mi] -> FADH2[mi] + 3-methylcrotonyl-CoA[mi]. 3-methylbutanoyl-CoA dehydrogenase;, encoded by YALI0D12573g.
- ATP[mi] + bicarbonate[mi] + 3-methylcrotonyl-CoA[mi] -> phosphate[mi] + ADP[mi] + 3-methylglutaconyl-CoA[mi]. 3-methylcrotonyl-CoA carboxylase, encoded by YALI0B14619g.
- H2O[mi] + 3-methylglutaconyl-CoA[mi] -> 3-hydroxy-3-methylglutaryl-CoA[mi]. 3-methylglutaconyl-CoA dehydratase, encoded by YALI0B14619g.
- NAD[mi] + 3-methyl-2-oxobutanoate[mi] + coenzyme A[mi] -> NADH[mi] + carbon dioxide[mi] + 2-methylpropanoyl-CoA[mi]. 3-methyl-2-oxopentanoate dehydrogenase, encoded by YALI0D08690g and YALI0F05038g and YALI0D20768g and YALI0D23815g.
- NAD[mi] + coenzyme A[mi] + (S)-3-methyl-2-oxopentanoate[mi] -> NADH[mi] + carbon dioxide[mi] + (S)-2-methylbutanoyl-CoA[mi]. (S)3-methyl-2-oxopentanoate dehydrogenase, encoded by YALI0D08690g and YALI0F05038g and YALI0D20768g and YALI0D23815g.

Genes: YALI0D08690g, YALI0F05038g, YALI0D20768g, YALI0D23815g, YALI0D12573g, YALI0B14619g